L_lactis_NZ9000 (DriesClose/Validation-PaRMMoSaHN): coenzyme M biosynthesis II
Organism: an organism or community that the file does not name
7 reactions and 3 genes.

reaction | equation | compartment | EC | gene rule | PMID
rxn00260_c0: L-Aspartate:2-oxoglutarate aminotransferase | 2-Oxoglutarate + L-Aspartate <-> L-Glutamate + Oxaloacetate | cytosol | 2.6.1.1 | KDHFCO_00365 or KDHFCO_00920 or KDHFCO_10455 | -
rxn00493_c0: L-Phenylalanine:2-oxoglutarate aminotransferase | 2-Oxoglutarate + L-Phenylalanine <-> L-Glutamate + Phenylpyruvate | cytosol | 2.6.1.1, 2.6.1.57, 2.6.1.27 | KDHFCO_00365 or KDHFCO_00920 or KDHFCO_10455 | -
rxn00527_c0: L-Tyrosine:2-oxoglutarate aminotransferase | 2-Oxoglutarate + L-Tyrosine <-> L-Glutamate + p-hydroxyphenylpyruvate | cytosol | 2.6.1.1 | KDHFCO_00365 or KDHFCO_00920 or KDHFCO_10455 | -
rxn00647_c0: L-Cysteine:2-oxoglutarate aminotransferase | 2-Oxoglutarate + L-Cysteine <-> L-Glutamate + Mercaptopyruvate | cytosol | 2.6.1.1 | KDHFCO_00365 or KDHFCO_00920 or KDHFCO_10455 | -
rxn01757_c0: L-Cysteate:2-oxoglutarate aminotransferase | 2-Oxoglutarate + L-Cysteate <-> L-Glutamate + 3-Sulfopyruvate | cytosol | 2.6.1.1 | KDHFCO_00365 or KDHFCO_00920 or KDHFCO_10455 | -
rxn01906_c0: 3-Sulfino-L-alanine:2-oxoglutarate aminotransferase | 2-Oxoglutarate + 3-Sulfinoalanine <-> L-Glutamate + 3-Sulfinopyruvate | cytosol | 2.6.1.1 | KDHFCO_00365 or KDHFCO_00920 or KDHFCO_10455 | -
rxn15507_c0: L-erythro-4-Hydroxyglutamate:2-oxoglutarate aminotransferase | 2-Oxoglutarate + (2S,4R)-2-amino-4-hydroxypentanedioate <-> L-Glutamate + (2R)-2-hydroxy-4-oxopentanedioate | cytosol | 2.6.1.1 | KDHFCO_00365 or KDHFCO_00920 or KDHFCO_10455 | -

Genes: KDHFCO_00365, KDHFCO_00920, KDHFCO_10455